Pathway: O-Antigen nucleotide sugar biosynthesis - Lysinibacillus sp. SGAir0095
KEGG pathway lyg00541
Organism: Lysinibacillus sp. SGAir0095 (Prokaryotes > Bacteria > Bacilli > Lysinibacillus)
Genes are placed on KEGG's reference pathway by orthology. The organism may not use every step.
Class: Metabolism > Glycan biosynthesis and metabolism

The O-antigen is a repetitive glycan polymer with a repeat unit of two to six sugar residues, and comprises the outermost and immunogenic domain of the lipopolysaccharide (map00540). Most of the sugar residues are derived from nucleotide sugars and the genes for their biosynthesis seem to be well conserved among Gram-negative bacterial species. They include UDP-sugars synthesized from Glc-1P via UDP-Glc or from GlcNAc-1P via UDP-GlcNAc, GDP-sugars synthesized from Fru-6P via GDP-Man, and dTDP-sugars and CDP-sugars synthesized from Glc-1P via dTDP-Glc and CDP-Glc, respectively. CMP-sugars are also synthesized from UDP-GlcNAc. The O-antigen nucleotide sugar biosynthesis genes often form gene clusters with glycosyltransferase genes and other processing genes such as for translocation and polymerization.

UDP-ManNAcA biosynthesis, UDP-GlcNAc => UDP-ManNAcA (module M01014, complete in this genome)
(1) UDP-N-acetyl-alpha-D-glucosamine <=> UDP-N-acetyl-D-mannosamine (R00420, EC 5.1.3.14). Catalysed by UDP-N-acetylglucosamine 2-epimerase (non-hydrolysing): C1N55_04270.
(2) UDP-N-acetyl-D-mannosamine => UDP-N-acetyl-D-mannosaminouronate. UDP-N-acetyl-D-mannosamine + 2 NAD+ + H2O <=> UDP-N-acetyl-D-mannosaminouronate + 2 NADH + 2 H+ (R03317, EC 1.1.1.336). Catalysed by UDP-N-acetyl-D-mannosaminuronic acid dehydrogenase: C1N55_04405.

dTDP-L-Rha biosynthesis, Glc-1P => dTDP-L-Rha (module M00793, partly present)
(1) D-Glucose 1-phosphate => dTDP-glucose. dTTP + D-Glucose 1-phosphate <=> Diphosphate + dTDP-glucose (R02328, EC 2.7.7.24). Catalysed by glucose-1-phosphate thymidylyltransferase: rfbA (C1N55_04670).
(2) dTDP-glucose => dTDP-4-oxo-6-deoxy-D-glucose. dTDP-glucose <=> dTDP-4-oxo-6-deoxy-D-glucose + H2O (R06513, EC 4.2.1.46). Catalysed by dTDP-glucose 4,6-dehydratase: rfbB (C1N55_04690).
(3) dTDP-4-oxo-6-deoxy-D-glucose => dTDP-4-dehydro-beta-L-rhamnose. Reaction R06514. No gene is listed for this step.
(4) dTDP-4-dehydro-beta-L-rhamnose => dTDP-L-rhamnose. Reaction R02777. No gene is listed for this step.

Further reactions
* UDP-N-acetyl-alpha-D-glucosamine => UDP-2-acetamido-2,6-dideoxy-beta-L-arabino-hexos-4-ulose. UDP-N-acetyl-alpha-D-glucosamine <=> UDP-2-acetamido-2,6-dideoxy-beta-L-arabino-hexos-4-ulose + H2O (R09697, EC 4.2.1.115). Catalysed by UDP-N-acetylglucosamine 4,6-dehydratase: pseB (C1N55_04665).
* UDP-N-acetyl-alpha-D-glucosamine => UDP-2-acetamido-4-dehydro-2,6-dideoxyglucose. UDP-N-acetyl-alpha-D-glucosamine <=> UDP-2-acetamido-4-dehydro-2,6-dideoxyglucose + H2O (R10266, EC 4.2.1.135). Catalysed by UDP-N-acetylglucosamine 4,6-dehydratase: C1N55_06680.
* UDP-2,4-bis(acetamido)-2,4,6-trideoxy-beta-L-altropyranose => 2,4-Bis(acetamido)-2,4,6-trideoxy-beta-L-altropyranose. UDP-2,4-bis(acetamido)-2,4,6-trideoxy-beta-L-altropyranose + H2O <=> 2,4-Bis(acetamido)-2,4,6-trideoxy-beta-L-altropyranose + UDP (R09834, EC 3.6.1.57). Catalysed by UDP-2,4-diacetamido-2,4,6-trideoxy-beta-L-altropyranose hydrolase: pseG (C1N55_04760).
* UDP-N-acetyl-alpha-D-glucosamine => UDP-N-acetyl-2-amino-2-deoxy-D-glucuronate. UDP-N-acetyl-alpha-D-glucosamine + 2 NAD+ + H2O <=> UDP-N-acetyl-2-amino-2-deoxy-D-glucuronate + 2 NADH + 2 H+ (R00421, EC 1.1.1.136). Catalysed by UDP-N-acetyl-D-glucosamine dehydrogenase: C1N55_07255, C1N55_20160.
* UDP-N-acetyl-2-amino-2-deoxy-D-glucuronate => UDP-2-acetamido-2-deoxy-alpha-D-ribo-hex-3-uluronate. UDP-N-acetyl-2-amino-2-deoxy-D-glucuronate + NAD+ <=> UDP-2-acetamido-2-deoxy-alpha-D-ribo-hex-3-uluronate + NADH + H+ (R10140, EC 1.1.1.335). Catalysed by UDP-N-acetyl-2-amino-2-deoxyglucuronate dehydrogenase: C1N55_07270.
* D-Glucose 1-phosphate <=> UDP-glucose. UTP + D-Glucose 1-phosphate <=> Diphosphate + UDP-glucose (R00289, EC 2.7.7.9). Catalysed by UTP--glucose-1-phosphate uridylyltransferase: galU (C1N55_06690).
* N-Acetyl-alpha-D-glucosamine 1-phosphate => UDP-N-acetyl-alpha-D-glucosamine. UTP + N-Acetyl-alpha-D-glucosamine 1-phosphate <=> Diphosphate + UDP-N-acetyl-alpha-D-glucosamine (R00416, EC 2.7.7.23). Catalysed by bifunctional UDP-N-acetylglucosamine pyrophosphorylase / glucosamine-1-phosphate N-acetyltransferase: glmU (C1N55_00405).

Other genes on the map
* galE (C1N55_06730): UDP-glucose 4-epimerase GalE [K01784; EC 5.1.3.2]
* C1N55_20165: NAD-dependent dehydratase [K01784; EC 5.1.3.2]
* C1N55_20190: UDP-glucose 4-epimerase [K01784; EC 5.1.3.2]

Compounds on the reference map, across all species
UDP-glucose; UDP-N-acetyl-alpha-D-glucosamine; UDP-alpha-D-galactose; D-Fructose 6-phosphate; GDP-mannose; D-Glucose 1-phosphate; CMP-N-acetylneuraminate; UDP-glucuronate; UDP-N-acetyl-D-galactosamine; N-Acetylneuraminate; D-Mannose 6-phosphate; GDP-L-fucose; CDP-glucose; UDP-D-galacturonate; D-Mannose 1-phosphate; N-Acetyl-D-mannosamine; dTDP-4-dehydro-beta-L-rhamnose; dTDP-glucose; UDP-N-acetyl-D-mannosamine; CDP-4-dehydro-6-deoxy-D-glucose; GDP-4-dehydro-6-deoxy-D-mannose; CDP-abequose; UDP-L-iduronate; GDP-6-deoxy-D-talose; GDP-6-deoxy-D-mannose; dTDP-6-deoxy-beta-L-talose; dTDP-L-rhamnose; CDP-3,6-dideoxy-D-glucose; CDP-3,6-dideoxy-D-mannose; UDP-alpha-D-galactofuranose; dTDP-4-amino-4,6-dideoxy-D-glucose; CDP-4-dehydro-3,6-dideoxy-D-glucose; dTDP-4-amino-4,6-dideoxy-D-galactose; N-Acetyl-alpha-D-glucosamine 1-phosphate; UDP-N-acetyl-2-amino-2-deoxy-D-glucuronate; UDP-2-acetamido-4-dehydro-2,6-dideoxyglucose; UDP-2-acetamido-4-amino-2,4,6-trideoxy-alpha-D-glucose; dTDP-4-acetamido-4,6-dideoxy-D-glucose; UDP-N-acetyl-D-mannosaminouronate; dTDP-D-fucose; dTDP-4-oxo-6-deoxy-D-glucose; dTDP-3-oxo-6-deoxy-D-glucose; dTDP-3-amino-3,6-dideoxy-D-glucose; UDP-N-acetyl-D-galactosaminuronic acid; CDP-4-dehydro-3,6-dideoxy-D-glucose epimer; CDP-ascarylose; UDP-2,3-diacetamido-2,3-dideoxy-alpha-D-glucuronate; UDP-2,3-diacetamido-2,3-dideoxy-alpha-D-mannuronate; UDP-2-acetamido-2,6-dideoxy-beta-L-arabino-hexos-4-ulose; dTDP-3-amino-3,6-dideoxy-alpha-D-galactopyranose; dTDP-3-dehydro-6-deoxy-alpha-D-galactopyranose; UDP-4-amino-4,6-dideoxy-N-acetyl-beta-L-altrosamine; UDP-2,4-bis(acetamido)-2,4,6-trideoxy-beta-L-altropyranose; 2,4-Bis(acetamido)-2,4,6-trideoxy-beta-L-altropyranose; Pseudaminic acid; CMP-pseudaminic acid; dTDP-3-acetamido-3,6-dideoxy-alpha-D-galactopyranose; UDP-2-acetamido-3-amino-2,3-dideoxy-alpha-D-glucuronate; UDP-2-acetamido-2-deoxy-alpha-D-ribo-hex-3-uluronate; dTDP-4-acetamido-4,6-dideoxy-alpha-D-galactose; GDP-4-dehydro-3,6-dideoxy-alpha-D-mannose; GDP-beta-L-colitose; GDP-4-amino-4,6-dideoxy-alpha-D-mannose; GDP-4-acetamido-4,6-dideoxy-alpha-D-mannose; dTDP-alpha-D-fucofuranose; UDP-2-acetamido-2,6-dideoxy-beta-L-talose; UDP-2-acetamido-2,6-dideoxy-beta-L-lyxo-4-hexulose; UDP-N-acetyl-beta-L-fucosamine; UDP-2-acetamido-2-deoxy-alpha-D-galacturonamide; UDP-2,3-dideoxy-2-acetamido-3-acetamidino-alpha-D-mannuronic acid; UDP-2-acetamido-4-(D-alanylamino)-2,4,6-trideoxy-alpha-D-glucopyranose; UDP-2-acetamido-4-(D-alanylamino)-2,4,6-trideoxy-alpha-D-mannopyranose; 2-Acetamido-4-(D-alanylamino)-2,4,6-trideoxy-D-mannopyranose; 5-N-Acetyl-7-N-(D-alanyl)-legionaminic acid; CMP-5-N-acetyl-7-N-(D-alanyl)-legionaminic acid; UDP-2,4-diacetamido-2,4,6-trideoxy-beta-L-idose; UDP-2,4-diacetamido-2,4,6-trideoxy-beta-L-gulose; 2,4-Diacetamido-2,4,6-trideoxy-beta-L-gulose; 5,7-Diacetamido-3,5,7,9-tetradeoxy-L-glycero-D-galacto-non-2-ulosonic acid; CMP-5,7-diacetamido-3,5,7,9-tetradeoxy-L-glycero-D-galacto-non-2-ulosonic acid; dTDP-3-acetamido-3,6-dideoxy-alpha-D-glucose; UDP-2-acetamido-2,6-dideoxy-beta-L-mannose; UDP-2-acetamido-2,6-dideoxy-beta-L-glucose; UDP-2-acetamido-2,6-dideoxy-alpha-D-galactose; UDP-2-acetamido-2,6-dideoxy-alpha-D-glucose; UDP-2,6-dideoxy-2-acetamidino-beta-L-galactose; UDP-4-amino-4,6-dideoxy-N-acetyl-beta-L-idosamine; GDP-N-formyl-alpha-D-perosamine; UDP-2-acetamido-4-amino-2,4,6-trideoxy-D-galactose; UDP-2-acetamido-2-deoxy-L-altruronic acid

Modules complete in this genome
* UDP-ManNAcA biosynthesis, UDP-GlcNAc => UDP-ManNAcA (M01014)

Related pathways
* Amino sugar and nucleotide sugar metabolism
